One subsystem of GCF_900114575.1 (pascalaldo/bigg_models_data), a genome-scale metabolic model of an organism or community that the file does not name: 7 reactions and 13 genes.
The model file names no subsystems; reactions are grouped by the subsystem or pathway that their identifiers have in BiGG, VMH, KEGG or MetaCyc, so a group may be only a fragment of its pathway.

reaction | equation | compartment | EC | gene rule | PMID
A6PAG | ATP + D-Galactose -> ADP + D-Galactose 6-phosphate + H+ | cytosol | - | CLOINNGCF_900114575_05290 | -
A6PAG2 | ATP + Beta D-Galactose -> ADP + D-Galactose 6-phosphate + H+ | cytosol | - | CLOINNGCF_900114575_05290 | -
CD6P | CTP + D-Fructose 6-phosphate -> CDP + D-Fructose 1,6-bisphosphate + H+ | cytosol | - | CLOINNGCF_900114575_05775 | -
D Fructose 1 phosphate D glyceraldehyde 3 phosphate lyase | D-Fructose 1-phosphate <-> Dihydroxyacetone phosphate + D-Glyceraldehyde | cytosol | 4.1.2.13 | CLOINNGCF_900114575_00970 or CLOINNGCF_900114575_08500 or CLOINNGCF_900114575_12720 or CLOINNGCF_900114575_12890 or CLOINNGCF_900114575_14605 or CLOINNGCF_900114575_16215 or CLOINNGCF_900114575_17590 | -
ID6P | D-Fructose 6-phosphate + ITP -> D-Fructose 1,6-bisphosphate + H+ + IDP | cytosol | - | CLOINNGCF_900114575_05775 | -
D sorbitol dehydrogenase  D fructose producing | Nicotinamide adenine dinucleotide + D-Sorbitol -> D-Fructose + H+ + Nicotinamide adenine dinucleotide - reduced | cytosol | 1.1.1.14, 1.1.1.15 | CLOINNGCF_900114575_12455 or CLOINNGCF_900114575_12690 or CLOINNGCF_900114575_12725 or CLOINNGCF_900114575_19775 | -
UTP:D-fructose-6-phosphate 1-phosphotransferase EC:2.7.1.11 | D-Fructose 6-phosphate + UTP -> D-Fructose 1,6-bisphosphate + H+ + UDP | cytosol | - | CLOINNGCF_900114575_05775 | -

Subsystem: Fructose and mannose metabolism